One subsystem of FNEB6-bin-2_model_KBase_model (celawson87/reverseEcology), a genome-scale metabolic model of an organism or community that the file does not name: 9 reactions and 6 genes.
The model file names no subsystems; reactions are grouped by the subsystem or pathway that their identifiers have in BiGG, VMH, KEGG or MetaCyc, so a group may be only a fragment of its pathway.

1. 5-Hydroxykynurenamine decarboxy-lyase, EC 4.1.1.28
   CO2 + 5-Hydroxykynurenamine <=> H+ + 5-Hydroxykynurenine  (cytosol_0)
   Genes: FNEB6-bin-2.genome.CDS.2523

2. 3-Hydroxy-L-kynurenine hydrolase, EC 3.7.1.3
   H2O + 3-Hydroxy-L-kynurenine => L-Alanine + H+ + 3-Hydroxyanthranilate  (cytosol_0)
   Genes: FNEB6-bin-2.genome.CDS.2279

3. Hydorogen-peroxide:hydrogen-peroxide oxidoreductase, EC 1.11.1.21, 1.11.1.6
   4 O2 + 2 3-Hydroxyanthranilate <=> 2 H2O2 + 2 H+ + 2 O2- + Cinnavalininate  (cytosol_0)
   Genes: FNEB6-bin-2.genome.CDS.3653

4. L-Tryptophan decarboxy-lyase, EC 4.1.1.105, 4.1.1.28
   L-Tryptophan + H+ => CO2 + Tryptamine  (cytosol_0)
   Genes: ((FNEB6-bin-2.genome.CDS.2881)) or ((FNEB6-bin-2.genome.CDS.2523))

5. rxn03366, EC 1.2.1.-
   H2O + NADP + 5-(2'-Formylethyl)-4,6-dihydroxypicolinate <=> NADPH + 2 H+ + 5-(2'-Carboxyethyl)-4,6-dihydroxypicolinate  (cytosol_0)
   Genes: FNEB6-bin-2.genome.CDS.2298

6. rxn03365, EC 1.2.1.-
   H2O + NAD + 5-(2'-Formylethyl)-4,6-dihydroxypicolinate <=> NADH + 2 H+ + 5-(2'-Carboxyethyl)-4,6-dihydroxypicolinate  (cytosol_0)
   Genes: FNEB6-bin-2.genome.CDS.2298

7. 3 indol 3 ylpyruvate carboxy lyase 2 indol 3 ylacetaldehyde forming, EC 4.1.1.43, 4.1.1.74
   H+ + Indolepyruvate => CO2 + Indoleacetaldehyde  (cytosol_0)
   Genes: FNEB6-bin-2.genome.CDS.2881

8. 5-Hydroxy-L-tryptophan decarboxy-lyase, EC 4.1.1.28
   H+ + 5-Hydroxy-L-tryptophan <=> CO2 + Serotonin  (cytosol_0)
   Genes: FNEB6-bin-2.genome.CDS.2523

9. L-tryptophan:oxygen 2,3-oxidoreductase (decyclizing), EC 1.13.11.11, 1.13.11.52
   O2 + L-Tryptophan => N-Formylkynurenine  (cytosol_0)
   Genes: ((FNEB6-bin-2.genome.CDS.2278)) or ((FNEB6-bin-2.genome.CDS.2278))

Genes: FNEB6-bin-2.genome.CDS.3653, FNEB6-bin-2.genome.CDS.2523, FNEB6-bin-2.genome.CDS.2279, FNEB6-bin-2.genome.CDS.2881, FNEB6-bin-2.genome.CDS.2298, FNEB6-bin-2.genome.CDS.2278

Subsystem: Tryptophan metabolism